Path2Models BMID000000140740: Alanine, aspartate and glutamate metabolism
Organism: Burkholderia mallei (strain NCTC 10229)
31 reactions and 58 genes.
The model assigns no subsystems; reactions are grouped by the KEGG pathway of their KEGG reaction, so a group may be only a fragment of its pathway. Arrows are two-way because the pipeline did not curate directions.

1. 5-phosphoribosylamine:diphosphate phospho-alpha-D-ribosyltransferase (glutamate-amidating) (MNXR55597_i), EC 2.4.2.14
   H2O + L-glutamine zwitterion + 5-phosphoribosyl diphosphate <=> diphosphate(3-) + 5-phosphonato-D-ribosylaminium(1-) + L-glutamate  (intracellular)
   Genes: BMA10229_1865 or MetaCyc_GJI8_5272_MONOMER

2. hydrogen-carbonate:L-glutamine amido-ligase (ADP-forming, carbamate-phosphorylating) (MNXR33037_i), EC 6.3.5.5
   H2O + 2 ATP + L-glutamine zwitterion + bicarbonate <=> 2 H(+) + carbamoyl phosphate(2-) + 2 ADP + L-glutamate + phosphate  (intracellular)
   Genes: BMA10229_A0585 or BMA10229_A0587 or MetaCyc_GJI8_585_MONOMER or MetaCyc_GJI8_587_MONOMER

3. carbamoyl-phosphate:L-aspartate carbamoyltransferase (MNXR856_i), EC 2.1.3.2
   H(+) + N-carbamoyl-L-aspartate(2-) + phosphate <=> carbamoyl phosphate(2-) + L-aspartate(1-)  (intracellular)
   Genes: BMA10229_A2749 or MetaCyc_GJI8_2749_MONOMER

4. IMP:L-aspartate ligase (GDP-forming) (MNXR54990_i), EC 6.3.4.4
   H(+) + IMP(2-) + L-aspartate(1-) + GTP <=> 2 H(+) + GDP(2-) + N(6)-(1,2-dicarboxylatoethyl)-AMP(4-) + phosphate  (intracellular)
   Genes: BMA10229_A0073 or MetaCyc_GJI8_73_MONOMER

5. N6-(1,2-dicarboxyethyl)AMP AMP-lyase (fumarate-forming) (MNXR514_i), EC 4.3.2.2
   AMP + fumarate(2-) <=> N(6)-(1,2-dicarboxylatoethyl)-AMP(4-)  (intracellular)
   Genes: BMA10229_A1216 or MetaCyc_GJI8_1216_MONOMER

6. L-aspartate:L-glutamine amido-ligase (AMP-forming) (MNXR33036_i), EC 6.3.5.4
   H2O + ATP + L-glutamine zwitterion + L-aspartate(1-) <=> H(+) + diphosphate(3-) + AMP + L-asparagine zwitterion + L-glutamate  (intracellular)
   Genes: BMA10229_0082 or BMA10229_1222 or BMA10229_A2366 or BMA10229_A3402 or BMA10229_A1767 or BMA10229_A1768 or MetaCyc_GJI8_308_MONOMER or MetaCyc_GJI8_2366_MONOMER or MetaCyc_GJI8_3490_MONOMER or MetaCyc_GJI8_4629_MONOMER

7. L-Asparagine amidohydrolase (MNXR842_i), EC 3.5.1.1, 3.5.1.38, 3.5.5.4
   NH4(+) + L-aspartate(1-) <=> L-asparagine zwitterion + H2O  (intracellular)
   Genes: BMA10229_A3402 or BMA10229_0082 or BMA10229_1222 or BMA10229_A2366 or MetaCyc_GJI8_3644_MONOMER or MetaCyc_GJI8_3400_MONOMER

8. L-aspartate:ammonia ligase (AMP-forming) (MNXR844_i), EC 6.3.1.1, 6.3.5.4
   H(+) + diphosphate(3-) + AMP + L-asparagine zwitterion <=> NH4(+) + ATP + L-aspartate(1-)  (intracellular)
   Genes: BMA10229_0082 or BMA10229_1222 or BMA10229_A2366 or BMA10229_A3402 or MetaCyc_GJI8_308_MONOMER or MetaCyc_GJI8_2366_MONOMER or MetaCyc_GJI8_3490_MONOMER or MetaCyc_GJI8_4629_MONOMER

9. aspartate racemase (MNXR6487_i), EC 5.1.1.13
   D-aspartate(1-) <=> L-aspartate(1-)  (intracellular)
   Genes: BMA10229_0324 or MetaCyc_GJI8_3732_MONOMER

10. L-Aspartic acid:oxygen oxidoreductase (deaminating) (MNXR863_i), EC 1.4.3.15, 1.4.3.16, 1.4.3.2
   H2O + dioxygen + L-aspartate(1-) <=> NH4(+) + hydrogen peroxide + oxaloacetate  (intracellular)
   Genes: BMA10229_A1024

11. L-glutamate:NAD+ oxidoreductase (deaminating) (MNXR32818_i), EC 1.4.1.2, 1.4.1.3, 1.4.1.4
   H2O + NAD(+) + L-glutamate <=> H(+) + NADH(2-) + NH4(+) + 2-oxoglutarate  (intracellular)
   Genes: BMA10229_A1212 or BMA10229_A1767 or BMA10229_A1768

12. L-Alanine:2-oxoglutarate aminotransferase (MNXR32635_i), EC 2.6.1.2
   pyruvate + L-glutamate <=> 2-oxoglutarate + L-alanine zwitterion  (intracellular)
   Genes: BMA10229_A0021 or MetaCyc_GJI8_21_MONOMER

13. L-Glutamate:NADP+ oxidoreductase (transaminating) (MNXR31609_i), EC 1.4.1.13
   H(+) + 2-oxoglutarate + L-glutamine zwitterion + NADPH <=> NADP(+) + 2 L-glutamate  (intracellular)
   Genes: BMA10229_A1767 or BMA10229_A1768 or BMA10229_A1212 or BMA10229_0082 or BMA10229_1222 or BMA10229_A2366 or MetaCyc_GJI8_1767_MONOMER or MetaCyc_GJI8_1768_MONOMER

14. L-glutamate:NAD+ oxidoreductase (transaminating) (MNXR31608_i), EC 1.4.1.14
   H(+) + NADH(2-) + 2-oxoglutarate + L-glutamine zwitterion <=> NAD(+) + 2 L-glutamate  (intracellular)
   Genes: BMA10229_A1767 or BMA10229_A1768 or BMA10229_A1212 or BMA10229_0082 or BMA10229_1222 or BMA10229_A2366

15. L-Glutamate:NADP+ oxidoreductase (deaminating) (MNXR33333_i), EC 1.4.1.13, 1.4.1.2, 1.4.1.3, 1.4.1.4
   H2O + NADP(+) + L-glutamate <=> H(+) + NH4(+) + 2-oxoglutarate + NADPH  (intracellular)
   Genes: BMA10229_A1212 or BMA10229_A1767 or BMA10229_A1768 or MetaCyc_GJI8_1767_MONOMER or MetaCyc_GJI8_1768_MONOMER or MetaCyc_GJI8_1212_MONOMER

16. 4-aminobutanoate:2-oxoglutarate aminotransferase (MNXR30569_i), EC 2.6.1.19
   4-oxobutanoate + L-glutamate <=> 4-aminobutanoate + 2-oxoglutarate  (intracellular)
   Genes: BMA10229_2127 or MetaCyc_GJI8_5533_MONOMER

17. 4-aminobutyrate transaminase (pyruvate dependent) (MNXR22781_i), EC 2.6.1.-, 2.6.1.96
   4-oxobutanoate + L-alanine zwitterion <=> 4-aminobutanoate + pyruvate  (intracellular)
   Genes: BMA10229_2127

18. L-Alanine:glyoxylate aminotransferase (MNXR574_i), EC 2.6.1.44
   pyruvate + glycine <=> L-alanine zwitterion + glyoxylate  (intracellular)
   Genes: BMA10229_A0021 or MetaCyc_GJI8_2700_MONOMER

19. L-Alanine:NAD+ oxidoreductase (deaminating) (MNXR621_i), EC 1.4.1.1
   H2O + L-alanine zwitterion + NAD(+) <=> H(+) + NADH(2-) + NH4(+) + pyruvate  (intracellular)
   Genes: BMA10229_A0021

20. Succinate-semialdehyde:NAD+ oxidoreductase (MNXR4909_i), EC 1.2.1.16, 1.2.1.24
   2 H(+) + NADH(2-) + succinate(2-) <=> 4-oxobutanoate + H2O + NAD(+)  (intracellular)
   Genes: BMA10229_2125

21. (S)-1-pyrroline-5-carboxylate:NAD+ oxidoreductase (MNXR32068_i), EC 1.5.1.-, 1.5.1.12
   2 H2O + (S)-1-pyrroline-5-carboxylate + NAD(+) <=> H(+) + NADH(2-) + L-glutamate  (intracellular)
   Genes: BMA10229_A1576

22. L-Glutamate:ammonia ligase (ADP-forming) (MNXR32767_i), EC 6.3.1.2
   H(+) + L-glutamine zwitterion + ADP + phosphate <=> NH4(+) + ATP + L-glutamate  (intracellular)
   Genes: BMA10229_A2930 or BMA10229_A3067 or BMA10229_0029 or MetaCyc_GJI8_2930_MONOMER or MetaCyc_GJI8_3067_MONOMER

23. L-Glutamine amidohydrolase (MNXR32746_i), EC 1.4.1.13, 1.4.7.1, 3.5.1.2, 3.5.1.38, 4.3.3.6, 6.3.5.4, 6.3.5.5
   H2O + L-glutamine zwitterion <=> NH4(+) + L-glutamate  (intracellular)
   Genes: BMA10229_0029 or BMA10229_A2930 or BMA10229_A3067 or MetaCyc_GJI8_308_MONOMER or MetaCyc_GJI8_2366_MONOMER or MetaCyc_GJI8_585_MONOMER or MetaCyc_GJI8_587_MONOMER or MetaCyc_GJI8_1767_MONOMER or MetaCyc_GJI8_1768_MONOMER or MetaCyc_GJI8_3437_MONOMER or MetaCyc_GJI8_3490_MONOMER or MetaCyc_GJI8_4629_MONOMER

24. (S)-1-pyrroline-5-carboxylate:NADP+ oxidoreductase (MNXR32829_i), EC 1.5.1.12
   2 H2O + (S)-1-pyrroline-5-carboxylate + NADP(+) <=> H(+) + NADPH + L-glutamate  (intracellular)
   Genes: BMA10229_A1576 or MetaCyc_GJI8_1576_MONOMER

25. L-glutamine:D-fructose-6-phosphate isomerase (deaminating) (MNXR37162_i), EC 2.6.1.16
   L-glutamine zwitterion + beta-D-fructofuranose 6-phosphate(2-) <=> 2-ammonio-2-deoxy-D-glucopyranose 6-phosphate(1-) + L-glutamate  (intracellular)
   Genes: BMA10229_A0636 or BMA10229_A2042 or MetaCyc_GJI8_636_MONOMER or MetaCyc_GJI8_2042_MONOMER

26. L-Aspartate:2-oxoglutarate aminotransferase (MNXR32641_i), EC 2.6.1.1
   oxaloacetate + L-glutamate <=> 2-oxoglutarate + L-aspartate(1-)  (intracellular)
   Genes: BMA10229_A0021 or MetaCyc_GJI8_2594_MONOMER

27. L-Citrulline:L-aspartate ligase (AMP-forming) (MNXR783_i), EC 6.3.4.5
   H(+) + diphosphate(3-) + AMP + (N(omega)-L-arginino)succinate(1-) <=> L-citrulline zwitterion + ATP + L-aspartate(1-)  (intracellular)
   Genes: BMA10229_A2061 or MetaCyc_GJI8_2061_MONOMER

28. L-alanine:oxaloacetate aminotransferase (MNXR14595_i), EC 2.6.1.12
   pyruvate + L-aspartate(1-) <=> L-alanine zwitterion + oxaloacetate  (intracellular)
   Genes: BMA10229_A0021

29. Carbon-dioxide:ammonia ligase (ADP-forming,carbamate-phosphorylating) (MNXR6370_i), EC 6.3.4.16
   3 H(+) + carbamoyl phosphate(2-) + 2 ADP + phosphate <=> CO(2) + NH4(+) + H2O + 2 ATP  (intracellular)
   Genes: BMA10229_A0246

30. Succinate-semialdehyde:NADP+ oxidoreductase (MNXR4910_i), EC 1.2.1.16, 1.2.1.79
   2 H(+) + succinate(2-) + NADPH <=> 4-oxobutanoate + H2O + NADP(+)  (intracellular)
   Genes: BMA10229_2125 or MetaCyc_GJI8_5532_MONOMER

31. 2-(Nomega-L-arginino)succinate arginine-lyase (fumarate-forming) (MNXR782_i), EC 4.3.2.1
   L-argininium(1+) + fumarate(2-) <=> (N(omega)-L-arginino)succinate(1-)  (intracellular)
   Genes: BMA10229_A2991 or BMA10229_A3192 or MetaCyc_GJI8_3192_MONOMER or MetaCyc_GJI8_2991_MONOMER